Glyoxylate and dicarboxylate metabolism - Xanthomonas sp. GW
KEGG pathway xag00630
Organism: Xanthomonas sp. GW (Prokaryotes > Bacteria > other Gammaproteobacteria > Xanthomonas)
Genes are placed on KEGG's reference pathway by orthology. The organism may not use every step.
Class: Metabolism > Carbohydrate metabolism

[Glyoxylate cycle (module M00012, complete in this genome)]
(1) Acetyl-CoA + Oxaloacetate <=> Citrate. Citrate + CoA <=> Acetyl-CoA + H2O + Oxaloacetate (R00351, EC 2.3.3.1, 2.3.3.5). Catalysed by citrate synthase: gltA (HEP73_00971), HEP73_03225; 2-methylcitrate synthase: HEP73_03222.
(2) Citrate <=> cis-Aconitate. Citrate <=> cis-Aconitate + H2O (R01325, EC 4.2.1.3). Catalysed by aconitate hydratase 2 / 2-methylisocitrate dehydratase: acnB (HEP73_02385); aconitate hydratase A / 2-methylisocitrate dehydratase: acnA (HEP73_02388).
(3) cis-Aconitate <=> Isocitrate. Isocitrate <=> cis-Aconitate + H2O (R01900, EC 4.2.1.3). Catalysed by aconitate hydratase 2 / 2-methylisocitrate dehydratase: acnB; aconitate hydratase A / 2-methylisocitrate dehydratase: acnA.
(4) Isocitrate => Glyoxylate. Isocitrate <=> Succinate + Glyoxylate (R00479, EC 4.1.3.1). Catalysed by isocitrate/methylisocitrate lyase: aceA (HEP73_00305).
(5) Acetyl-CoA + Glyoxylate => (S)-Malate. Reaction R00472 or R00473 then R10612. No gene is listed for this step.
(6) (S)-Malate <=> Oxaloacetate. (S)-Malate + NAD+ <=> Oxaloacetate + NADH + H+ (R00342, EC 1.1.1.37). Catalysed by malate dehydrogenase: mdh (HEP73_03352).

[Further reactions]
- Acetyl-CoA => Acetoacetyl-CoA. 2 Acetyl-CoA <=> CoA + Acetoacetyl-CoA (R00238, EC 2.3.1.9). Catalysed by acetyl-CoA C-acetyltransferase: HEP73_00252, HEP73_02957.
- Acetoacetyl-CoA => (R)-3-Hydroxybutanoyl-CoA. (R)-3-Hydroxybutanoyl-CoA + NADP+ <=> Acetoacetyl-CoA + NADPH + H+ (R01977, EC 1.1.1.36). Catalysed by acetoacetyl-CoA reductase: HEP73_00872, HEP73_01804.
- 2-Phosphoglycolate => Glycolate. 2-Phosphoglycolate + H2O <=> Glycolate + Orthophosphate (R01334, EC 3.1.3.18). Catalysed by phosphoglycolate phosphatase: HEP73_01027, HEP73_03700, HEP73_04052.
- Hydrogen peroxide => Oxygen. 2 Hydrogen peroxide <=> Oxygen + 2 H2O (R00009, EC 1.11.1.6). Catalysed by catalase: HEP73_00381, HEP73_03134, HEP73_04105.
- Glyoxylate + L-Glutamate => 2-Oxoglutarate + Glycine. Glycine + 2-Oxoglutarate <=> Glyoxylate + L-Glutamate (R00372, EC 2.6.1.-). Catalysed by 2-aminoadipate transaminase: HEP73_02406.
- Glyoxylate => Glycine. L-Alanine + Glyoxylate <=> Pyruvate + Glycine (R00369, EC 2.6.1.-). Catalysed by 2-aminoadipate transaminase: HEP73_02406.
- Glycine => L-Serine. 5,10-Methylenetetrahydrofolate + Glycine + H2O <=> Tetrahydrofolate + L-Serine (R00945, EC 2.1.2.1). Catalysed by glycine hydroxymethyltransferase: glyA (HEP73_03582).
- Hydroxypyruvate => D-Glycerate. D-Glycerate + NAD+ <=> Hydroxypyruvate + NADH + H+ (R01388, EC 1.1.1.81). Catalysed by glyoxylate/hydroxypyruvate/2-ketogluconate reductase: HEP73_02814.
- Hydroxypyruvate => D-Glycerate. D-Glycerate + NADP+ <=> Hydroxypyruvate + NADPH + H+ (R01392, EC 1.1.1.79, 1.1.1.81). Catalysed by glyoxylate/hydroxypyruvate/2-ketogluconate reductase: HEP73_02814.
- Glycine => Ammonia. Glycine + Tetrahydrofolate + NAD+ <=> 5,10-Methylenetetrahydrofolate + Ammonia + CO2 + NADH + H+ (R01221, EC 1.4.1.27). Catalysed by glycine cleavage system P protein (glycine dehydrogenase): HEP73_03131; dihydrolipoyl dehydrogenase: HEP73_01908, lpdA (HEP73_03750); glycine cleavage system T protein (aminomethyltransferase): HEP73_01282; glycine cleavage system H protein: HEP73_01283.
- Glycolate <=> Glyoxylate. Glycolate + NADP+ <=> Glyoxylate + NADPH + H+ (R00465, EC 1.1.1.79). Catalysed by glyoxylate/hydroxypyruvate/2-ketogluconate reductase: HEP73_02814.
- L-Glutamate => L-Glutamine. ATP + L-Glutamate + Ammonia <=> ADP + Orthophosphate + L-Glutamine (R00253, EC 6.3.1.2). Catalysed by glutamine synthetase: HEP73_00244, HEP73_01663, HEP73_01665.
- Hydroxypyruvate <=> 2-Hydroxy-3-oxopropanoate (R01394, EC 5.3.1.22). Catalysed by hydroxypyruvate isomerase: HEP73_01427.
- D-Glycerate => 2-Phospho-D-glycerate. D-Glycerate + ATP <=> 2-Phospho-D-glycerate + ADP (R08572, EC 2.7.1.165). Catalysed by glycerate 2-kinase: HEP73_00121.
- Acetate => Acetyl-CoA. ATP + Acetate + CoA <=> AMP + Diphosphate + Acetyl-CoA (R00235, EC 6.2.1.1). Catalysed by acetyl-CoA synthetase: acs_2 (HEP73_04308).
- 4-Hydroxy-2-oxoglutarate <=> Pyruvate + Glyoxylate (R00470, EC 4.1.3.42). Catalysed by 2-dehydro-3-deoxyphosphogluconate aldolase / (4S)-4-hydroxy-2-oxoglutarate aldolase: HEP73_02622.
- N-Formylderivatives => Formate. N-Formyl-L-glutamate + H2O <=> Formate + L-Glutamate (R00525, EC 3.5.1.68). Catalysed by N-formylglutamate deformylase: HEP73_01990.
- N-Formylderivatives => Formate. 10-Formyltetrahydrofolate + H2O <=> Formate + Tetrahydrofolate (R00944, EC 3.5.1.10). Catalysed by formyltetrahydrofolate deformylase: HEP73_04147.

[Other genes on the map]
- HEP73_00304: malate synthase

[Modules complete in this genome]
- Glyoxylate cycle (M00012)
- Glycine cleavage system (M00621)
